Inositol phosphate metabolism in Escherichia coli PA25
Subsystem of AGORA2 Escherichia coli PA25, a genome-scale metabolic model of Escherichia coli PA25, version 2.01. It holds 3 reactions and 1 gene.

reaction | equation | compartment | EC | gene rule | PMID
MI1PP: Myo-Inositol 1-Phosphatase | H2O + 1D-myo-inositol 1-phosphate(2-) → myo-inositol + phosphate | cytosol | 3.1.3.25 | ECPA25_RS10330 | -
MI3PP: Myo-Inositol 3-Phosphatase | H2O + 1D-myo-inositol 3-phosphate(2-) → myo-inositol + phosphate | cytosol | 3.1.3.25 | ECPA25_RS10330 | -
MI4PP: Myo-Inositol 4-Phosphatase | H2O + 1D-myo-inositol 4-phosphate(2-) → myo-inositol + phosphate | cytosol | 3.1.3.25 | ECPA25_RS10330 | -